Starch and sucrose metabolism in Streptococcus pneumoniae GA17301
Subsystem of AGORA2 Streptococcus pneumoniae GA17301, a genome-scale metabolic model of Streptococcus pneumoniae GA17301, version 2.01. It holds 19 reactions and 7 genes.

1. Amylomaltase (maltotriose) (AMALT1), EC 2.4.1.25
   Maltose + maltotriose => D-glucose + Maltotetraose  (cytosol)
   Genes: CN45_RS13385

2. beta-glucosidase (methyl-alpha-D-glucoside) (MADGBG), EC 3.2.1.21
   H2O + alpha-Methyl-D-glucoside <=> D-glucose + methanol  (cytosol)
   Genes: CN45_RS12865 or CN45_RS04515

3. beta-glucosidase (MBDGBG), EC 3.2.1.21
   H2O + beta-Methylglucoside <=> D-glucose + methanol  (cytosol)
   Genes: CN45_RS12865 or CN45_RS04515

4. Amylomaltase (maltotetraose) (AMALT2), EC 2.4.1.25
   Maltose + Maltotetraose => D-glucose + maltopentaose  (cytosol)
   Genes: CN45_RS13385

5. Amylomaltase (maltopentaose) (AMALT3), EC 2.4.1.25
   Maltose + maltopentaose => D-glucose + Maltohexaose  (cytosol)
   Genes: CN45_RS13385

6. Amylomaltase (maltohexaose) (AMALT4), EC 2.4.1.25
   Maltose + Maltohexaose => D-glucose + maltoheptaose  (cytosol)
   Genes: CN45_RS13385

7. Maltodextrin phosphorylase (maltoheptaose) (MLTP3), EC 2.4.1.1
   maltoheptaose + phosphate <=> D-Glucose 1-phosphate + Maltohexaose  (cytosol)
   Genes: CN45_RS13380

8. Maltodextrin phosphorylase (maltopentaose) (MLTP1), EC 2.4.1.1
   maltopentaose + phosphate <=> D-Glucose 1-phosphate + Maltotetraose  (cytosol)
   Genes: CN45_RS13380

9. Maltodextrin phosphorylase (maltohexaose) (MLTP2), EC 2.4.1.1
   Maltohexaose + phosphate <=> D-Glucose 1-phosphate + maltopentaose  (cytosol)
   Genes: CN45_RS13380

10. Alpha-Amylase, Extracellular (Glygn2 -> Glygn4) (AMY2e)
   glycogen, structure 2 (glycogenin-1,6-{7[1,4-Glc], 4[1,4-Glc]}) + 8 H2O => 8 D-glucose + glycogen, structure 4 (glycogenin-1,6-{2[1,4-Glc], [1,4-Glc]})  (extracellular space)

11. Oligo-1, 6-Glucosidase (Glygn4 -> Glygn5), Extracellular (O16G1e)
   glycogen, structure 4 (glycogenin-1,6-{2[1,4-Glc], [1,4-Glc]}) + H2O => D-glucose + glycogen, structure 5 (glycogenin-2[1,4-Glc])  (extracellular space)

12. Glucoamylase, Extracellular (Glygn5 -> Malt) (GAMYe)
   glycogen, structure 5 (glycogenin-2[1,4-Glc]) + H2O => Tyr-194 of apo-glycogenin protein (primer for glycogen synthesis) + Maltose  (extracellular space)

13. 1,4-beta-D-Glucan glucohydrolase (BGLA), EC 3.2.1.21
   cellobiose + H2O => 2 D-glucose  (cytosol)
   Genes: CN45_RS04515 or CN45_RS12865

14. beta-fructofuranosidase (FFSD), EC 3.2.1.26
   H2O + Sucrose 6-phosphate => D-Fructose + D-Glucose 6-phosphate  (cytosol)

15. glycogen synthase (ADPGlc) (GLCS1), EC 2.4.1.21
   ADP alpha-D-glucoside(2-) => ADP + Glycogen + H+  (cytosol)
   Genes: CN45_RS08555

16. glycogen phosphorylase (GLCP)
   Glycogen + phosphate => D-Glucose 1-phosphate  (cytosol)
   Genes: CN45_RS13380

17. Alpha-Glucosidase (MALT), EC 3.2.1.20
   H2O + Maltose => 2 D-glucose  (cytosol)
   Genes: CN45_RS04700

18. maltose-6-phosphate hydrolase (MALT6PH), EC 3.2.1.122
   H2O + Maltose 6-phosphate => D-Glucose 6-phosphate + D-glucose  (cytosol)

19. trehalose-6-phosphate hydrolase (TRE6PH), EC 3.2.1.93
   H2O + alpha,alpha-Trehalose 6-phosphate => D-Glucose 6-phosphate + D-glucose  (cytosol)
   Genes: CN45_RS12035